A KEGG organism pathway
Organism: Vibrio sp. STUT-A16 (Prokaryotes > Bacteria > other Gammaproteobacteria > Vibrio)
The steps and any description are KEGG's general ones. This genome's genes are matched to them by orthology.
Only part of this genome's gene assignments is listed here.

[Reactions]
* 2-Carboxy-2,5-dihydro-5-oxofuran-2-acetate <=> 2-Oxo-2,3-dihydrofuran-5-acetate. 2-Carboxy-2,5-dihydro-5-oxofuran-2-acetate <=> 2-Oxo-2,3-dihydrofuran-5-acetate + CO2 (R03470, EC 4.1.1.44). Catalysed by 4-carboxymuconolactone decarboxylase: VspSTUT16_43450.
* 3-Hydroxypimeloyl-CoA => 3-Oxopimeloyl-CoA. 3-Hydroxypimeloyl-CoA + NAD+ <=> 3-Oxopimeloyl-CoA + NADH + H+ (R05305, EC 1.1.1.35). Catalysed by 3-hydroxyacyl-CoA dehydrogenase / enoyl-CoA hydratase / 3-hydroxybutyryl-CoA epimerase: fadJ (VspSTUT16_08560); 3-hydroxyacyl-CoA dehydrogenase / enoyl-CoA hydratase / 3-hydroxybutyryl-CoA epimerase / enoyl-CoA isomerase: fadB (VspSTUT16_00190).
* Crotonoyl-CoA => (S)-3-Hydroxybutanoyl-CoA. (S)-3-Hydroxybutanoyl-CoA <=> Crotonoyl-CoA + H2O (R03026, EC 4.2.1.17). Catalysed by 3-hydroxyacyl-CoA dehydrogenase / enoyl-CoA hydratase / 3-hydroxybutyryl-CoA epimerase: fadJ; 3-hydroxyacyl-CoA dehydrogenase / enoyl-CoA hydratase / 3-hydroxybutyryl-CoA epimerase / enoyl-CoA isomerase: fadB.
* Acetoacetyl-CoA => Acetyl-CoA. 2 Acetyl-CoA <=> CoA + Acetoacetyl-CoA (R00238, EC 2.3.1.9). Catalysed by acetyl-CoA C-acetyltransferase: VspSTUT16_45870.

The pathway described above: Benzoate degradation - Vibrio sp. STUT-A16
KEGG pathway vis00362
Class: Metabolism > Xenobiotics biodegradation and metabolism
